A KEGG organism pathway
Organism: Methanobacterium sp. ACI-7 (Prokaryotes > Archaea > Methanobacteriota > Methanobacterium)
Genes are placed on KEGG's reference pathway by orthology. The organism may not use every step.
Only part of this genome's gene assignments is listed here.

Reactions
N-Acetyl-L-glutamate => N-Acetyl-L-glutamate 5-phosphate. ATP + N-Acetyl-L-glutamate <=> ADP + N-Acetyl-L-glutamate 5-phosphate (R02649, EC 2.7.2.8). Catalysed by acetylglutamate kinase: argB (ACBM69_09215).

Name of this pathway: 2-Oxocarboxylic acid metabolism - Methanobacterium sp. ACI-7
KEGG pathway meac01210
Class: Pathway map

2-Oxocarboxylic acids, also called 2-oxo acids and alpha-keto acids, are the most elementary set of metabolites that includes pyruvate (2-oxopropanoate), 2-oxobutanoate, oxaloacetate (2-oxosuccinate) and 2-oxoglutarate. This diagram illustrates the architecture of chain extension and modification reaction modules for 2-oxocarboxylic acids. The chain extension module RM001 is a tricarboxylic pathway where acetyl-CoA derived carbon is used to extend the chain length by one. The chain modification modules RM002 (including RM032) and RM033, together with a reductive amination step (RC00006 or RC00036), generate basic and branched-chain amino acids, respectively. The modification module RM030 is used in the biosynthesis of glucosinolates, a class of plant secondary metabolites, for conversion to oxime followed by addition of thio-glucose moiety. Furthermore, the chain extension from 2-oxoadipate to 2-oxosuberate is followed by coenzyme B biosynthesis in methonogenic archaea.
